KBase model GCF_000020685.1, a genome-scale metabolic model of Deinococcus deserti VCD115: subsystems with one or two reactions
The model file names no subsystems; reactions are grouped by the subsystem or pathway that their identifiers have in BiGG, VMH, KEGG or MetaCyc, so a group may be only a fragment of its pathway.

S-adenosyl-L-methionine cycle I
1. S-ribosylhomocysteine lyase (rxn05958_c0), EC 4.4.1.21
   S-Ribosylhomocysteine => Homocysteine + 4-5-dihydroxy-2-3-pentanedione  (cytosol)
   Genes: DEIDE_RS00730

glycerol-3-phosphate to cytochrome bo oxidase electron transfer
1. sn-glycerol 3-phosphate:ubiquinone-8 oxidoreductase (rxn08556_c0), EC 1.1.5.3, 1.1.99.5
   Glycerol-3-phosphate + Ubiquinone-8 => Glycerone-phosphate + Ubiquinol-8  (cytosol)
   Genes: DEIDE_RS14870
2. anaerobic glycerol-3-phosphate dehydrogenase (rxn08558_c0), EC 1.1.5.3, 1.1.99.5
   Glycerol-3-phosphate + 2-Demethylmenaquinone 8 => Glycerone-phosphate + 2-Demethylmenaquinol 8  (cytosol)
   Genes: DEIDE_RS14870

(aminomethyl)phosphonate degradation
1. diphosphate phosphohydrolase (rxn00001_c0), EC 3.6.1.1
   H2O + PPi => 2 Phosphate + H+  (cytosol)
   Genes: DEIDE_RS11845

Cysteine Metabolism
1. O3-acetyl-L-serine:thiosulfate 2-amino-2-carboxyethyltransferase (reducing, L-cysteine-forming) (rxn05733_c0), EC 2.5.1.47, 2.5.1.49
   H2S2O3 + O-Acetyl-L-serine + trdrd => Acetate + H+ + Sulfite + L-Cysteine + trdox  (cytosol)
   Genes: DEIDE_RS04605 and DEIDE_RS16230

Taurine and hypotaurine metabolism
1. ATP:acetate phosphotransferase (rxn00225_c0), EC 2.7.2.1, 2.7.2.15
   ATP + Acetate <=> ADP + Acetylphosphate  (cytosol)
   Genes: DEIDE_RS13260
2. acetyl-CoA:phosphate acetyltransferase (rxn00173_c0), EC 2.3.1.8
   Phosphate + Acetyl-CoA <=> CoA + Acetylphosphate  (cytosol)
   Genes: DEIDE_RS13265

Transport, Vacuolar
1. H2Ot5 (rxn05319_c0)
   H2O [cytosol] => H2O [extracellular space]

Inositol phosphate metabolism
1. 1D-myo-Inositol 1-phosphate phosphohydrolase (rxn00881_c0), EC 3.1.3.25
   H2O + Inositol 1-phosphate => Phosphate + L-Inositol  (cytosol)
   Genes: DEIDE_RS09620 and DEIDE_RS07420
2. 1D-myo-Inositol 4-phosphate phosphohydrolase (rxn00882_c0), EC 3.1.3.25
   H2O + Inositol 4-phosphate => Phosphate + L-Inositol  (cytosol)
   Genes: DEIDE_RS09620 and DEIDE_RS07420

Purine and Pyrimidine Biosynthesis
1. dihydroorotic acid (menaquinone-8) (rxn08336_c0), EC 1.3.3.1
   S-Dihydroorotate + Menaquinone 8 => Orotate + Menaquinol 8  (cytosol)
   Genes: DEIDE_RS10470

poly(ribitol phosphate) wall teichoic acid biosynthesis I (B. subtilis)
1. UDP-N-acetyl-D-mannosamine:N-acetyl-beta-D-glucosaminyldiphosphoundecaprenol beta-1,4-N-acetylmannosaminyltransferase (rxn03852_c0), EC 2.4.1.187
   UDP-N-acetyl-D-mannosamine + Undecaprenyl diphospho N-acetyl-glucosamine <=> UDP + N-Acetyl-beta-D-mannosaminyl-1,4-N-acetyl-D- glucosaminyldiphosphoundecaprenol  (cytosol)
   Genes: DEIDE_RS07935

Cyanoamino acid metabolism
1. (5-Glutamyl)-peptide:amino-acid 5-glutamyltransferase (rxn02791_c0), EC 2.3.2.2
   L-Glutamate + L-3-Cyanoalanine <=> H2O + gamma-Glutamyl-beta-cyanoalanine  (cytosol)
   Genes: DEIDE_RS14450 and DEIDE_RS12345

glycerol degradation I
1. glycerol transport in/out via diffusion reversible (rxn05581_c0)
   Glycerol [cytosol] <=> Glycerol [extracellular space]
   Genes: DEIDE_RS14880

catechol degradation to beta-ketoadipate
1. 2,5-Dihydro-5-oxofuran-2-acetate lyase (decyclizing) (rxn02782_c0), EC 5.5.1.1
   Muconolactone <=> H+ + cis,cis-Muconate  (cytosol)
   Genes: DEIDE_RS04590

Teichoic acid biosynthesis
1. trans-hexaprenyltranstransferase (rxn03891_c0), EC 2.5.1.-, 2.5.1.30
   Isopentenyldiphosphate + all-trans-Hexaprenyl diphosphate => PPi + H+ + all-trans-Heptaprenyl diphosphate  (cytosol)
   Genes: DEIDE_RS10500

superpathway of phospholipid biosynthesis I (bacteria)
1. acyl-CoA:sn-glycerol-3-phosphate 1-O-acyltransferase (rxn10204_c0), EC 2.3.1.15
   Glycerol-3-phosphate + strcoa => CoA + 1-octadecanoyl-sn-glycerol 3-phosphate  (cytosol)
   Genes: DEIDE_RS09080 and DEIDE_RS10665

Carbon fixation in photosynthetic organisms
1. Sedoheptulose 1,7-bisphosphate D-glyceraldehyde-3-phosphate-lyase (rxn01334_c0), EC 4.1.2.-, 4.1.2.13
   Sedoheptulose 1,7-bisphosphate <=> Glycerone-phosphate + D-Erythrose4-phosphate  (cytosol)
   Genes: DEIDE_RS12630
2. D-Fructose 6-phosphate:D-glyceraldehyde-3-phosphate glycolaldehyde transferase (rxn00785_c0), EC 2.2.1.1
   D-fructose-6-phosphate + Glyceraldehyde3-phosphate <=> D-Xylulose5-phosphate + D-Erythrose4-phosphate  (cytosol)
   Genes: DEIDE_RS00320

Peptidoglycan Metabolism
1. Undecaprenyl-diphospho-N-acetylmuramoyl-(N-acetylglucosamine)- (rxn03406_c0), EC 6.3.1.2
   ATP + NH3 + Undecaprenyl-diphospho-N-acetylmuramoyl-(N-acetylglucosamine)-L-alanyl-D-glutamyl-L-lysyl-D-alanyl-D-alanine => ADP + Phosphate + H+ + Undecaprenyl-diphospho-N-acetylmuramoyl-(N-acetylglucosamine)-L-alanyl-D-glutaminyl-L-lysyl-D-alanyl-D-alanine  (cytosol)
   Genes: DEIDE_RS07260

Sulfur metabolism
1. AMP,sulfite:thioredoxin-disulfide oxidoreductase(adenosine-5'-phosphosulfate-forming) (rxn05256_c0), EC 1.8.4.10
   APS + trdrd => AMP + H+ + Sulfite + trdox  (cytosol)
   Genes: DEIDE_RS08055
2. adenosine 3',5'-bisphosphate,sulfite:oxidized-thioredoxin oxidoreductase (3'-phosphoadenosine-5'-phosphosulfate -forming) (rxn05239_c0), EC 1.8.4.8
   3-phosphoadenylylsulfate + trdrd => Adenosine 3-5-bisphosphate + H+ + Sulfite + trdox  (cytosol)
   Genes: DEIDE_RS08055

Naphthalene degradation
1. rxn04712 (rxn04712_c0), EC 4.1.99.-
   Fumarate + 2-Methylnaphthalene => Naphthyl-2-methyl-succinic acid  (cytosol)
   Genes: DEIDE_RS17385

Threonine and Lysine Metabolism
1. (1R,2S)-1-hydroxybutane-1,2,4-tricarboxylate:NAD+ oxidoreductase (decarboxylating) (rxn03324_c0), EC 1.1.1.155, 1.1.1.87
   NAD + Homoisocitrate <=> NADH + H+ + Oxaloglutarate  (cytosol)
   Genes: DEIDE_RS05310
2. diaminopimelate dehydrogenase (rxn10484_c0)
   NADPH + NH3 + 2 H+ + tetrahydrodipicolinate => NADP + meso-2,6-Diaminopimelate  (cytosol)

superoxide radicals degradation
1. Superoxide:superoxide oxidoreductase (rxn00206_c0), EC 1.15.1.1
   2 H+ + 2 O2- => O2 + H2O2  (cytosol)
   Genes: DEIDE_RS04490 or (DEIDE_RS13895 and DEIDE_RS11390)

superpathway of chorismate metabolism
1. GTP 7,8-8,9-dihydrolase (rxn00299_c0), EC 3.5.4.16
   H2O + GTP => Formate + H+ + 7,8-Dihydroneopterin 3'-triphosphate  (cytosol)
   Genes: DEIDE_RS01480
2. 1,4-dihydroxy-2-naphthoate octaprenyltransferase (rxn08333_c0), EC 2.5.1.74
   1-4-Dihydroxy-2-naphthoate + Farnesylfarnesylgeraniol => CO2 + PPi + 2-Demethylmenaquinol 8  (cytosol)

Citric Acid Cycle
1. fumarate reductase (rxn08527_c0), EC 1.3.99.1
   Fumarate + Menaquinol 8 <=> Succinate + Menaquinone 8  (cytosol)
   Genes: DEIDE_RS07195 or (DEIDE_RS07190 and DEIDE_RS16375) or (DEIDE_RS07200 and DEIDE_RS07195)
2. fumarate reductase (rxn08528_c0), EC 1.3.99.1
   Fumarate + 2-Demethylmenaquinol 8 <=> Succinate + 2-Demethylmenaquinone 8  (cytosol)
   Genes: DEIDE_RS07195 or (DEIDE_RS07190 and DEIDE_RS16375) or (DEIDE_RS07200 and DEIDE_RS07195)

Oxidoreduction of electron transfer metabolites
1. NADH dehydrogenase (ubiquinone-8 & 3.5 protons) (rxn10122_c0), EC 1.6.5.3
   NADH [cytosol] + 4.5 H+ [cytosol] + Ubiquinone-8 [cytosol] <=> NAD [cytosol] + 3.5 H+ [extracellular space] + Ubiquinol-8 [cytosol]
   Genes: DEIDE_RS07060 or (DEIDE_RS02980 and DEIDE_RS02935 and DEIDE_RS02915 and DEIDE_RS02925 and DEIDE_RS02950 and DEIDE_RS02940 and DEIDE_RS02970 and DEIDE_RS02960 and DEIDE_RS02965 and DEIDE_RS02930 and DEIDE_RS02975 and DEIDE_RS02945 and DEIDE_RS02920 and DEIDE_RS02955)

rubber biosynthesis
1. Farnesyl diphosphate:Isopentenyl diphosphate farnesyl cistransferase (rxn03843_c0), EC 2.5.1.-
   Isopentenyldiphosphate + Farnesyldiphosphate => PPi + H+ + trans,trans,cis-Geranylgeranyl diphosphate  (cytosol)
   Genes: DEIDE_RS01125

Lipids
1. acyl-CoA dehydrogenase (hexadecanoyl-CoA) (rxn05732_c0)
   NADH + H+ + (2E)-Hexadecenoyl-CoA => NAD + Palmitoyl-CoA  (cytosol)
   Genes: DEIDE_RS05805 and DEIDE_RS03250

Glutathione metabolism
1. glutathione gamma-glutamylaminopeptidase (rxn00350_c0), EC 2.3.2.2, 3.4.19.13
   H2O + GSH <=> L-Glutamate + Cys-Gly  (cytosol)
   Genes: DEIDE_RS14450 and DEIDE_RS12345
2. L-cysteinylglycine dipeptidase (rxn00650_c0), EC 3.4.11.1, 3.4.11.2, 3.4.11.23
   H2O + Cys-Gly <=> Glycine + L-Cysteine  (cytosol)
   Genes: DEIDE_RS06985 or DEIDE_RS10090 or (DEIDE_RS06750 and DEIDE_RS00805) or DEIDE_RS15460 or DEIDE_RS15460

heterolactic fermentation
1. rxn11040 (rxn11040_c0), EC 1.1.1.343, 1.1.1.44
   NAD + 6-Phospho-D-gluconate <=> NADH + CO2 + D-Ribulose5-phosphate  (cytosol)
   Genes: DEIDE_RS09480

Biotin metabolism
1. S-Adenosyl-L-methionine:8-amino-7-oxononanoate aminotransferase (rxn02312_c0), EC 2.6.1.62
   S-Adenosyl-L-methionine + 8-Amino-7-oxononanoate <=> 7-8-Diaminononanoate + S-Adenosyl-4-methylthio-2-oxobutanoate  (cytosol)
   Genes: DEIDE_RS07930

adenosylcobalamin biosynthesis II (aerobic)
1. S-adenosyl-L-methionine:uroporphyrinogen-III C-methyltransferase (rxn05005_c0), EC 2.1.1.107
   S-Adenosyl-L-methionine + UroporphyrinogenIII <=> S-Adenosyl-homocysteine + H+ + Precorrin 1  (cytosol)
   Genes: DEIDE_RS10995
2. S-adenosyl-L-methionine:precorrin-1 C-methyltransferase (rxn05006_c0), EC 2.1.1.107
   S-Adenosyl-L-methionine + Precorrin 1 <=> S-Adenosyl-homocysteine + Precorrin 2  (cytosol)
   Genes: DEIDE_RS10995

D-Alanine metabolism
1. alanine racemase (rxn00283_c0), EC 5.1.1.1
   L-Alanine <=> D-Alanine  (cytosol)
   Genes: DEIDE_RS07695
2. D-AlanineD-Alanine ligase (ADP-forming) (rxn00851_c0), EC 6.3.2.4
   ATP + 2 D-Alanine => ADP + Phosphate + H+ + Ala-Ala  (cytosol)

Butanoate metabolism
1. Acetoacetate:CoA ligase (AMP-forming) (rxn00988_c0), EC 6.2.1.16
   ATP + CoA + Acetoacetate => PPi + AMP + H+ + Acetoacetyl-CoA  (cytosol)
   Genes: DEIDE_RS04835 and DEIDE_RS08375 and DEIDE_RS15825 and DEIDE_RS12930 and DEIDE_RS08365
2. ATP:butanoate 1-phosphotransferase (rxn01236_c0), EC 2.7.2.7
   ATP + Butyrate <=> ADP + Butanoylphosphate  (cytosol)
   Genes: DEIDE_RS09860

aerobic respiration I (cytochrome c)
1. dihydronicotinamide adenine dinucleotide-coenzyme Q reductase (rxn08975_c0), EC 1.6.5.2, 1.6.5.3, 1.6.5.9
   NADH + H+ + Ubiquinone-8 => NAD + Ubiquinol-8  (cytosol)
   Genes: DEIDE_RS05635 and DEIDE_RS03955
2. fumarate reductase complex (i.e. FRD, involved in anaerobic respiration, repressed in aerobic respiration) (rxn09272_c0), EC 1.3.5.1, 1.3.99.1
   Succinate + Ubiquinone-8 <=> Fumarate + Ubiquinol-8  (cytosol)
   Genes: DEIDE_RS07195 or (DEIDE_RS07190 and DEIDE_RS16375) or (DEIDE_RS07200 and DEIDE_RS07195)

acetoin degradation
1. acetyl-CoA:acetoin O-acetyltransferase (rxn09953_c0), EC 2.3.1.190
   NAD + CoA + ACTN <=> NADH + Acetyl-CoA + H+ + Acetaldehyde  (cytosol)
   Genes: DEIDE_RS02230 and DEIDE_RS02235

ophiobolin F biosynthesis
1. geranylgeranyl-diphosphate:isopentenyl-diphosphate transtransferase (rxn05287_c0), EC 2.5.1.81
   Isopentenyldiphosphate + Geranylgeranyl diphosphate => PPi + H+ + pendp  (cytosol)
   Genes: DEIDE_RS10500

enterobacterial common antigen biosynthesis
1. UDP-N-acetyl-D-glucosamine:undecaprenyl-phosphate N-acetyl-D-glucosamine phosphotransferase (rxn08040_c0), EC 2.7.8.33
   UDP-N-acetylglucosamine + Undecaprenylphosphate <=> UMP + Undecaprenyl diphospho N-acetyl-glucosamine  (cytosol)
   Genes: DEIDE_RS06845

Quinone Biosynthesis
1. PPTT (rxn03892_c0), EC 2.5.1.-, 2.5.1.33
   Isopentenyldiphosphate + pendp => PPi + H+ + all-trans-Hexaprenyl diphosphate  (cytosol)
   Genes: DEIDE_RS10500

L-methionine salvage from L-homocysteine
1. S-methylmethionine homocysteine transmethylase (rxn08703_c0), EC 2.1.1.10
   Homocysteine + S-Methyl-L-methionine <=> 2 L-Methionine + H+  (cytosol)
   Genes: DEIDE_RS16605

pyruvate fermentation to hexanol (engineered)
1. trans-2-hexenoyl-CoA  reductase (NAD+) (rxn10010_c0), EC 1.3.1.44
   NADH + H+ + (2E)-Hexenoyl-CoA => NAD + Hexanoyl-CoA  (cytosol)
   Genes: DEIDE_RS05805 and DEIDE_RS03250

long-chain fatty acid activation
1. acyl-coenzyme A ligase (rxn09449_c0), EC 6.2.1.3
   ATP + CoA + ocdca => PPi + AMP + H+ + strcoa  (cytosol)
   Genes: DEIDE_RS04835 and DEIDE_RS08375 and DEIDE_RS15825 and DEIDE_RS12930 and DEIDE_RS08365
2. acyl-coenzyme A ligase (rxn05736_c0), EC 6.2.1.3
   ATP + CoA + Myristic acid => PPi + AMP + H+ + Myristoyl-CoA  (cytosol)
   Genes: DEIDE_RS04835 and DEIDE_RS08375 and DEIDE_RS15825 and DEIDE_RS12930 and DEIDE_RS08365

Valine, leucine, and isoleucine metabolism
1. 3-Hydroxy-2-methylpropanoate:NAD+ oxidoreductase (rxn01480_c0), EC 1.1.1.31
   NAD + 3-Hydroxyisobutyrate <=> NADH + H+ + 3-Oxo-2-methylpropanoate  (cytosol)
   Genes: DEIDE_RS05880 or (DEIDE_RS09905 and DEIDE_RS05530)
2. 3-isopropylmalate dehydrogenase (rxn13022_c0)
   NAD + 2-Isopropylmalate => NADH + CO2 + 4MOP  (cytosol)

Carbon fixation pathways in prokaryotes
1. Succinate:(acceptor) oxidoreductase (rxn00288_c0), EC 1.3.99.1
   Fumarate + FADH2 => FAD + Succinate + H+  (cytosol)
   Genes: DEIDE_RS07190 or (DEIDE_RS07200 and DEIDE_RS07195) or DEIDE_RS16375

superpathway of cytosolic glycolysis (plants), pyruvate dehydrogenase and TCA cycle
1. 2-Oxoglutarate dehydrogenase complex (rxn08094_c0), EC 1.2.1.M9, 1.2.4.2, 1.8.1.4
   NAD + CoA + 2-Oxoglutarate <=> NADH + CO2 + Succinyl-CoA  (cytosol)
   Genes: DEIDE_RS12310 or DEIDE_RS11800 or DEIDE_RS12315

Channel-type facilitator
1. potassium transport out via proton antiport (rxn05596_c0), EC 2.A.37.-.-
   H+ [extracellular space] + K+ [cytosol] <=> H+ [cytosol] + K+ [extracellular space]
   Genes: (DEIDE_RS17025 and DEIDE_RS16335 and DEIDE_RS02175) or DEIDE_RS02170

Biosynthesis of siderophore group nonribosomal peptides
1. isochorismate pyruvate-lyase (salicylate-forming) (rxn04454_c0), EC 4.2.99.21
   Isochorismate => Pyruvate + SALC  (cytosol)
   Genes: DEIDE_RS17385

trehalose biosynthesis I
1. UDPglucose:D-glucose-6-phosphate 1-alpha-D-glucosyltransferase (rxn00605_c0), EC 2.4.1.15
   UDP-glucose + D-glucose-6-phosphate <=> UDP + Trehalose 6-phosphate  (cytosol)
   Genes: DEIDE_RS12285

Nucleotide Metabolism
1. adenylate kinase (Inorganic triphosphate) (rxn10052_c0)
   AMP + Triphosphate <=> ADP + PPi  (cytosol)
   Genes: DEIDE_RS10750

superpathway of histidine, purine, and pyrimidine biosynthesis
1. (S)-dihydroorotate:quinone oxidoreductase (rxn08335_c0), EC 1.3.3.1, 1.3.5.2
   S-Dihydroorotate + Ubiquinone-8 => Orotate + Ubiquinol-8  (cytosol)
   Genes: DEIDE_RS10470

Transport, Outer Membrane Porin
1. Potassium uptake (rxn05206_c0), EC 1.A.1.-.-
   K+ [extracellular space] <=> K+ [cytosol]
   Genes: DEIDE_RS10660

Respiration
1. Ferredoxin:NADP+ oxidoreductase (rxn05937_c0), EC 1.18.1.2
   NADP + H+ + Reducedferredoxin <=> NADPH + Oxidizedferredoxin  (cytosol)
   Genes: DEIDE_RS07240

sedoheptulose bisphosphate bypass
1. ATP:Sedoheptulose 7-phosphate 1-phosphotransferase (rxn01343_c0), EC 2.7.1.11
   ATP + Sedoheptulose7-phosphate <=> ADP + H+ + Sedoheptulose 1,7-bisphosphate  (cytosol)
   Genes: DEIDE_RS08455

Alternate Carbon
1. S-adenosyl-L-methionine:(E)-prop-1-ene-1,2,3-tricarboxylate 2'-O-methyltransferase (rxn04016_c0), EC 2.1.1.144
   S-Adenosyl-L-methionine + trans-Aconitate <=> S-Adenosyl-homocysteine + (E)-3-(Methoxycarbonyl)pent-2-enedioate  (cytosol)
   Genes: DEIDE_RS05260

pentose phosphate pathway (oxidative branch) I
1. D-glucose-6-phosphate:NADP+ 1-oxidoreductase (rxn00604_c0), EC 1.1.1.363, 1.1.1.49
   NADP + D-glucose-6-phosphate <=> NADPH + H+ + 6-phospho-D-glucono-1-5-lactone  (cytosol)
   Genes: DEIDE_RS09485

Fatty acid activation
1. fatty-acid--CoA ligase (octadecenoate) (rxn09448_c0)
   ATP + CoA + octadecenoate => PPi + AMP + Octadecenoyl-CoA  (cytosol)
   Genes: DEIDE_RS04835 and DEIDE_RS08375 and DEIDE_RS15825 and DEIDE_RS12930 and DEIDE_RS08365

Fatty acid synthesis
1. b-ketoacyl synthetase (n-C18:1) (rxn10030_c0)
   15 NADPH + Acetyl-CoA + 22 H+ + 8 Malonyl-CoA => 7 H2O + 15 NADP + 9 CoA + 8 CO2 + octadecenoate  (cytosol)

L-lysine biosynthesis I
1. L-Aspartate-4-semialdehyde hydro-lyase (adding pyruvate and cyclizing) (rxn01644_c0), EC 4.2.1.52
   Pyruvate + L-Aspartate4-semialdehyde => 2 H2O + H+ + Dihydrodipicolinate  (cytosol)

superpathway of (Kdo)2-lipid A biosynthesis
1. D-arabinose-5-phosphate aldose-ketose-isomerase (rxn01117_c0), EC 5.3.1.13
   D-Ribulose5-phosphate => D-Arabinose5-phosphate  (cytosol)

Lipid A-core biosynthesis (E. coli K-12)
1. heptosyltransferase I (LPS core synthesis) (rxn08710_c0), EC 2.4.-.-
   3 H+ + kdo2-lipid a + ADP-L-glycero-D-manno-heptose => ADP + heptosyl-kdo2-lipidA  (cytosol)
2. heptosyltransferase II (LPS core synthesis) (rxn08711_c0), EC 2.-.-.-
   ADP-L-glycero-D-manno-heptose + heptosyl-kdo2-lipidA => ADP + heptosyl-heptosyl-kdo2-lipidA  (cytosol)

Transport, extracellular
1. calcium transport in/out via proton antiporter (rxn05514_c0), EC 2.A.19.-.-
   Ca2+ [extracellular space] + H+ [cytosol] => Ca2+ [cytosol] + H+ [extracellular space]